One subsystem of AGORA2 Acinetobacter baumannii NIPH 1362, a genome-scale metabolic model of Acinetobacter baumannii NIPH 1362, version 2.01: 3 reactions and 3 genes.

reaction | equation | compartment | EC | gene rule | PMID
6, 7-Dihydropteridine Reductase | 6,7-dihydrobiopterin + H+ + NADH → NAD+ + 5,6,7,8-tetrahydrobiopterin | cytosol | 1.5.1.34 | F982_RS04895 or F982_RS07725 | -
GTP Cyclohydrolase I | GTP + H2O → 7,8-dihydroneopterin 3-triphosphate(4-) + Formate + H+ | cytosol | 3.5.4.16 | 1217642.3.324_1.peg | -
NADPH:6, 7-Dihydropteridine Oxidoreductase Ec:1.5.1.34 | 6,7-dihydrobiopterin + H+ + NADPH → NADP+ + 5,6,7,8-tetrahydrobiopterin | cytosol | - | F982_RS04895 or F982_RS07725 | -

Subsystem: Tetrahydrobiopterin metabolism